A KEGG organism pathway
Organism: Gimesia benthica (Prokaryotes > Bacteria > Planctomycetota > Gimesia) (part 7 of 7)
The steps and any description are KEGG's general ones. This genome's genes are matched to them by orthology.

Further reactions
* sn-Glycerol 3-phosphate <=> Glycerone phosphate. sn-Glycerol 3-phosphate + FAD <=> Glycerone phosphate + FADH2 (R00848, EC 1.1.5.3). Catalysed by glycerol-3-phosphate dehydrogenase: F1728_28690.
* sn-Glycerol 3-phosphate <=> 1-Acyl-sn-glycerol 3-phosphate. Acyl phosphate + sn-Glycerol 3-phosphate <=> 1-Acyl-sn-glycerol 3-phosphate + Orthophosphate (R12241, EC 2.3.1.275). Catalysed by acyl phosphate:glycerol-3-phosphate acyltransferase: plsY (F1728_10450).
* N-Acetyl-D-glucosamine 6-phosphate <=> D-Glucosamine 6-phosphate. N-Acetyl-D-glucosamine 6-phosphate + H2O <=> D-Glucosamine 6-phosphate + Acetate (R02059, EC 3.5.1.25). Catalysed by N-acetylglucosamine-6-phosphate deacetylase: F1728_22780.
* N-Acetyl-D-glucosamine 6-phosphate <=> N-Acetylmuramic acid 6-phosphate. (R)-Lactate + N-Acetyl-D-glucosamine 6-phosphate <=> N-Acetylmuramic acid 6-phosphate + H2O (R08555, EC 4.2.1.126). Catalysed by N-acetylmuramic acid 6-phosphate etherase: murQ (F1728_12320).
* CDP-diacylglycerol <=> Phosphatidylglycerophosphate. CDP-diacylglycerol + sn-Glycerol 3-phosphate <=> CMP + Phosphatidylglycerophosphate (R01801, EC 2.7.8.5). Catalysed by CDP-diacylglycerol---glycerol-3-phosphate 3-phosphatidyltransferase: pgsA (F1728_00520).
* Phosphatidylglycerophosphate <=> Phosphatidylglycerol. Phosphatidylglycerophosphate + H2O <=> Phosphatidylglycerol + Orthophosphate (R02029, EC 3.1.3.27). Catalysed by phosphatidylglycerophosphatase A: F1728_26085.
* Cardiolipin <=> Phosphatidylglycerol. 2 Phosphatidylglycerol <=> Cardiolipin + Glycerol (R07390, EC 2.7.8.-). Catalysed by cardiolipin synthase A/B: cls (F1728_05800).
* D-Glucose 6-phosphate <=> D-Glucose. ATP + D-Glucose <=> ADP + D-Glucose 6-phosphate (R00299, EC 2.7.1.2). Catalysed by glucokinase: F1728_16360, F1728_21025.
* D-Glucose 6-phosphate <=> D-Fructose 6-phosphate (R00771, EC 5.3.1.9). Catalysed by glucose-6-phosphate isomerase: F1728_12505.
* D-Glucose 6-phosphate <=> 1D-myo-Inositol 3-phosphate (R07324, EC 5.5.1.4). Catalysed by myo-inositol-1-phosphate synthase: F1728_10315.
* Lactosylceramide <=> Lactosylceramide sulfate. Lactosylceramide sulfate + H2O <=> Lactosylceramide + Sulfate (R12961, EC 3.1.6.8). Catalysed by arylsulfatase A: F1728_02755, F1728_13130, F1728_14360, F1728_15760, F1728_20140, F1728_20765, F1728_20870, F1728_21515, F1728_21900, F1728_26150, F1728_27210, F1728_27780, F1728_28370, F1728_28420, F1728_29985.
* Glutathione <=> Cys-Gly. Glutathione + H2O <=> Cys-Gly + L-Glutamate (R00494, EC 3.4.19.13). Catalysed by gamma-glutamyltranspeptidase / glutathione hydrolase: ggt (F1728_15920).
* Cys-Gly <=> Glycine + L-Cysteine. Cys-Gly + H2O <=> L-Cysteine + Glycine (R00899, EC 3.4.11.1). Catalysed by leucyl aminopeptidase: F1728_28255.
* Glutathione <=> (5-L-Glutamyl)-L-amino acid. Glutathione + L-Amino acid <=> Cys-Gly + (5-L-Glutamyl)-L-amino acid (R01262, EC 2.3.2.2). Catalysed by gamma-glutamyltranspeptidase / glutathione hydrolase: ggt.
* (5-L-Glutamyl)-L-amino acid <=> 5-Oxoproline. (5-L-Glutamyl)-L-amino acid <=> 5-Oxoproline + L-Amino acid (R03749, EC 4.3.2.9). Catalysed by gamma-glutamylcyclotransferase: F1728_27965.
* R-S-Glutathione <=> R-S-Cysteinylglycine. R-S-Glutathione + H2O <=> R-S-Cysteinylglycine + L-Glutamate (R03916, EC 2.3.2.2). Catalysed by gamma-glutamyltranspeptidase / glutathione hydrolase: ggt.
* R-S-Cysteinylglycine <=> S-Substituted L-cysteine. R-S-Cysteinylglycine + H2O <=> S-Substituted L-cysteine + Glycine (R04951, EC 3.4.11.1). Catalysed by leucyl aminopeptidase: F1728_28255.
* Glutathione disulfide <=> Glutathione. Hydrogen peroxide + 2 Glutathione <=> Glutathione disulfide + 2 H2O (R00274, EC 1.11.1.9). Catalysed by glutathione peroxidase: F1728_01370.
* L-Fuculose 1-phosphate <=> Glycerone phosphate. L-Fuculose 1-phosphate <=> Glycerone phosphate + (S)-Lactaldehyde (R02262, EC 4.1.2.17). Catalysed by L-fuculose-phosphate aldolase: F1728_18245.
* L-Fucono-1,5-lactone <=> L-Fuconate. L-Fucono-1,5-lactone + H2O <=> L-Fuconate (R10689, EC 3.1.1.120). Catalysed by L-fucono-1,5-lactonase: F1728_23105.
* Peptide <=> L-Proline. Peptide + H2O <=> L-Proline + Peptide (R00135, EC 3.4.11.5). Catalysed by proline iminopeptidase: F1728_27280.
* 4-Carboxy-4-hydroxy-2-oxoadipate <=> Oxaloacetate. 4-Carboxy-4-hydroxy-2-oxoadipate <=> Oxaloacetate + Pyruvate (R00350, EC 4.1.3.17). Catalysed by 4-hydroxy-4-methyl-2-oxoglutarate aldolase: F1728_20760.
* 4-Hydroxy-2-oxoglutarate <=> Glyoxylate. 4-Hydroxy-2-oxoglutarate <=> Pyruvate + Glyoxylate (R00470, EC 4.1.3.42). Catalysed by 2-dehydro-3-deoxyphosphogluconate aldolase / (4S)-4-hydroxy-2-oxoglutarate aldolase: F1728_02215.
* Nitrile <=> Ammonia. Nitrile + 2 H2O <=> Carboxylate + Ammonia (R00540, EC 3.5.5.1). Catalysed by nitrilase: F1728_20585.
* L-Asparagine <=> L-Aspartate. ATP + L-Aspartate + L-Glutamine + H2O <=> AMP + Diphosphate + L-Asparagine + L-Glutamate (R00578, EC 6.3.5.4). Catalysed by asparagine synthase (glutamine-hydrolysing): asnB (F1728_00510), asnB (F1728_06190), asnB (F1728_21380), F1728_30210.
* ITP <=> IMP. ITP + H2O <=> IMP + Diphosphate (R00720, EC 3.6.1.66). Catalysed by XTP/dITP diphosphohydrolase: rdgB; nucleoside triphosphate diphosphatase: mazG.
* ITP <=> IDP. ATP + IDP <=> ADP + ITP (R00722, EC 2.7.4.6). Catalysed by nucleoside-diphosphate kinase: F1728_08075.
* 2-(alpha-Hydroxyethyl)thiamine diphosphate <=> Acetaldehyde. Acetaldehyde + Thiamin diphosphate <=> 2-(alpha-Hydroxyethyl)thiamine diphosphate (R00755, EC 4.1.1.1). Catalysed by pyruvate decarboxylase: F1728_18575.
* Sucrose 6'-phosphate <=> UDP-glucose. UDP-glucose + D-Fructose 6-phosphate <=> UDP + Sucrose 6'-phosphate (R00766, EC 2.4.1.14). Catalysed by sucrose-phosphate synthase: F1728_01675.
* D-Sorbitol <=> D-Fructose. D-Sorbitol + NAD+ <=> D-Fructose + NADH + H+ (R00875, EC 1.1.1.14). Catalysed by L-iditol 2-dehydrogenase: F1728_15905.
* Dolichyl phosphate D-mannose <=> GDP-mannose + Dolichyl phosphate. GDP-mannose + Dolichyl phosphate <=> GDP + Dolichyl phosphate D-mannose (R01009, EC 2.4.1.83). Catalysed by dolichol-phosphate mannosyltransferase: F1728_00885, F1728_02460, F1728_22340.
* D-Ribose <=> D-Ribose 5-phosphate. ATP + D-Ribose <=> ADP + D-Ribose 5-phosphate (R01051, EC 2.7.1.15). Catalysed by ribokinase: rbsK (F1728_03440), F1728_10475.
* ADP-ribose <=> D-Ribose 5-phosphate. ADP-ribose + H2O <=> AMP + D-Ribose 5-phosphate (R01054, EC 3.6.1.13, 3.6.1.-). Catalysed by ADP-ribose diphosphatase: F1728_26435.
* O-Acetyl-L-homoserine <=> L-Homocysteine. O-Acetyl-L-homoserine + Hydrogen sulfide <=> L-Homocysteine + Acetate (R01287, EC 2.5.1.49). Catalysed by O-acetylhomoserine (thiol)-lyase: F1728_00165.
* Acyl-[acyl-carrier protein] <=> trans-2,3-Dehydroacyl-[acyl-carrier protein]. Acyl-[acyl-carrier protein] + NADP+ <=> trans-2,3-Dehydroacyl-[acyl-carrier protein] + NADPH + H+ (R01404, EC 1.3.1.10). Catalysed by enoyl-[acyl-carrier protein] reductase I: F1728_01955, F1728_21415.
* 5-Methylcytosine <=> Thymine. 5-Methylcytosine + H2O <=> Thymine + Ammonia (R01411, EC 3.5.4.1). Catalysed by cytosine/creatinine deaminase: F1728_30430.
* 1,4-beta-D-Xylan <=> D-Xylose. D-Xylose + 1,4-beta-D-Xylan <=> 1,4-beta-D-Xylan + H2O (R01433, EC 3.2.1.37). Catalysed by xylan 1,4-beta-xylosidase: F1728_14820.
* 2-Dehydro-3-deoxy-D-xylonate <=> 2,5-Dioxopentanoate. 2-Dehydro-3-deoxy-D-xylonate <=> 2,5-Dioxopentanoate + H2O (R09186, EC 4.2.1.141). Catalysed by 2-dehydro-3-deoxy-D-arabinonate dehydratase: F1728_10480.
* D-Xylose <=> D-Xylulose (R01432, EC 5.3.1.5). Catalysed by xylose isomerase: xylA.
* Cob(I)alamin <=> Cobamide coenzyme. ATP + Cob(I)alamin <=> Triphosphate + Cobamide coenzyme (R01492, EC 2.5.1.17). Catalysed by cob(I)alamin adenosyltransferase: F1728_30230.
* Deoxycytidine <=> dCMP. dCMP + H2O <=> Deoxycytidine + Orthophosphate (R01664, EC 3.1.3.5). Catalysed by 5'-nucleotidase: F1728_26005; 5'/3'-nucleotidase: surE.
* Pyridoxal <=> Pyridoxamine. Pyridoxamine + H2O + Oxygen <=> Pyridoxal + Ammonia + Hydrogen peroxide (R01710, EC 1.4.3.5). Catalysed by pyridoxamine 5'-phosphate oxidase: F1728_10515.
* Pyridoxal <=> Pyridoxine. Pyridoxine + Oxygen <=> Pyridoxal + Hydrogen peroxide (R01711, EC 1.4.3.5). Catalysed by pyridoxamine 5'-phosphate oxidase: F1728_10515.
* (R)-S-Lactoylglutathione <=> (R)-Lactate. (R)-S-Lactoylglutathione + H2O <=> Glutathione + (R)-Lactate (R01736, EC 3.1.2.6). Catalysed by hydroxyacylglutathione hydrolase: F1728_11255, F1728_17235, F1728_20615, F1728_30345.
* O-Acetyl-L-homoserine <=> L-Homoserine. Acetyl-CoA + L-Homoserine <=> CoA + O-Acetyl-L-homoserine (R01776, EC 2.3.1.31). Catalysed by homoserine O-acetyltransferase/O-succinyltransferase: F1728_21855.
* O-Acetyl-L-homoserine <=> L-Homocysteine. O-Acetyl-L-homoserine + Thiosulfate + Thioredoxin + H+ <=> L-Homocysteine + Sulfite + Thioredoxin disulfide + Acetate (R02026). Catalysed by O-acetylhomoserine (thiol)-lyase: F1728_00165.
* Imidazole-4-acetaldehyde <=> Imidazole-4-acetate. Imidazole-4-acetaldehyde + NAD+ + H2O <=> Imidazole-4-acetate + NADH + H+ (R04065, EC 1.2.1.3). Catalysed by aldehyde dehydrogenase (NAD+): F1728_26480, F1728_30185.
* Nicotinamide-beta-riboside <=> Nicotinamide. Nicotinamide-beta-riboside + Orthophosphate <=> Nicotinamide + alpha-D-Ribose 1-phosphate (R02294, EC 2.4.2.1). Catalysed by purine-nucleoside phosphorylase: F1728_06120.
* Nicotinamide-beta-riboside <=> Nicotinamide D-ribonucleotide. Nicotinamide D-ribonucleotide + H2O <=> Nicotinamide-beta-riboside + Orthophosphate (R02323, EC 3.1.3.5). Catalysed by 5'-nucleotidase: F1728_26005; 5'/3'-nucleotidase: surE.
* Nicotinamide D-ribonucleotide <=> NAD+. NAD+ + H2O <=> AMP + Nicotinamide D-ribonucleotide (R00103, EC 3.6.1.9). Catalysed by nucleoside triphosphate diphosphatase: mazG.
* Nicotinamide D-ribonucleotide <=> NAD+. ATP + Nicotinamide D-ribonucleotide <=> Diphosphate + NAD+ (R00137, EC 2.7.7.18). Catalysed by nicotinate-nucleotide adenylyltransferase: F1728_22705.
* Nicotinamide D-ribonucleotide <=> Nicotinate D-ribonucleotide. Nicotinamide D-ribonucleotide + H2O <=> Nicotinate D-ribonucleotide + Ammonia (R02322, EC 3.5.1.42). Catalysed by nicotinamide-nucleotide amidase: F1728_12130.
* L-Rhamnulose <=> L-Rhamnulose 1-phosphate. ATP + L-Rhamnulose <=> ADP + L-Rhamnulose 1-phosphate (R03014, EC 2.7.1.5). Catalysed by rhamnulokinase: rhaB.
* L-Rhamnonate <=> 2-Dehydro-3-deoxy-L-rhamnonate. L-Rhamnonate <=> 2-Dehydro-3-deoxy-L-rhamnonate + H2O (R03774, EC 4.2.1.90). Catalysed by L-rhamnonate dehydratase: F1728_26720.
* Deoxyuridine <=> dUMP. dUMP + H2O <=> Deoxyuridine + Orthophosphate (R02102, EC 3.1.3.5). Catalysed by 5'-nucleotidase: F1728_26005; 5'/3'-nucleotidase: surE.
* Deoxyuridine <=> Uracil. Deoxyuridine + Orthophosphate <=> Uracil + 2-Deoxy-D-ribose 1-phosphate (R02484, EC 2.4.2.1). Catalysed by purine-nucleoside phosphorylase: F1728_06120.
* (R)-S-Lactoylglutathione <=> Methylglyoxal. (R)-S-Lactoylglutathione <=> Glutathione + Methylglyoxal (R02530, EC 4.4.1.5). Catalysed by lactoylglutathione lyase: F1728_16800.
* beta-D-Fructose 6-phosphate <=> alpha-D-Glucose 6-phosphate. alpha-D-Glucose 6-phosphate <=> beta-D-Fructose 6-phosphate (R02740, EC 5.3.1.9). Catalysed by glucose-6-phosphate isomerase: F1728_12505.
* 2-Deoxy-D-ribose 5-phosphate <=> D-Glyceraldehyde 3-phosphate. 2-Deoxy-D-ribose 5-phosphate <=> D-Glyceraldehyde 3-phosphate + Acetaldehyde (R01066, EC 4.1.2.4). Catalysed by deoxyribose-phosphate aldolase: deoC (F1728_22370).
* 2-Deoxy-D-ribose 5-phosphate <=> Deoxyribose. 2-Deoxy-D-ribose 5-phosphate + ADP <=> Deoxyribose + ATP (R02750, EC 2.7.1.15). Catalysed by ribokinase: rbsK, F1728_10475.
* 3-Oxoacyl-[acyl-carrier protein] <=> (3R)-3-Hydroxyacyl-[acyl-carrier protein]. (3R)-3-Hydroxyacyl-[acyl-carrier protein] + NADP+ <=> 3-Oxoacyl-[acyl-carrier protein] + NADPH + H+ (R02767, EC 1.1.1.100). Catalysed by 3-oxoacyl-[acyl-carrier protein] reductase: F1728_06715, F1728_08060, fabG.
* (3R)-3-Hydroxyacyl-[acyl-carrier protein] <=> trans-2,3-Dehydroacyl-[acyl-carrier protein]. (3R)-3-Hydroxyacyl-[acyl-carrier protein] <=> trans-2,3-Dehydroacyl-[acyl-carrier protein] + H2O (R10208, EC 4.2.1.59). Catalysed by 3-hydroxyacyl-[acyl-carrier-protein] dehydratase: F1728_12500, F1728_13695, F1728_17045, F1728_17060, F1728_26960.
* UDP-N-acetylmuramoyl-L-alanine <=> UDP-N-acetylmuramoyl-L-alanyl-D-glutamate. ATP + UDP-N-acetylmuramoyl-L-alanine + D-Glutamate <=> ADP + Orthophosphate + UDP-N-acetylmuramoyl-L-alanyl-D-glutamate (R02783, EC 6.3.2.9). Catalysed by UDP-N-acetylmuramoylalanine--D-glutamate ligase: murD (F1728_30740).
* UDP-N-acetylmuramoyl-L-alanyl-gamma-D-glutamyl-L-lysine <=> UDPMurNAc(oyl-L-Ala-D-gamma-Glu-L-Lys-D-Ala-D-Ala). ATP + UDP-N-acetylmuramoyl-L-alanyl-gamma-D-glutamyl-L-lysine + D-Alanyl-D-alanine <=> ADP + Orthophosphate + UDPMurNAc(oyl-L-Ala-D-gamma-Glu-L-Lys-D-Ala-D-Ala) (R04573, EC 6.3.2.10). Catalysed by UDP-N-acetylmuramoyl-tripeptide--D-alanyl-D-alanine ligase: murF.
* UDPMurNAc(oyl-L-Ala-D-gamma-Glu-L-Lys-D-Ala-D-Ala) <=> MurAc(oyl-L-Ala-D-gamma-Glu-L-Lys-D-Ala-D-Ala)-diphospho-undecaprenol. UDPMurNAc(oyl-L-Ala-D-gamma-Glu-L-Lys-D-Ala-D-Ala) + di-trans,poly-cis-Undecaprenyl phosphate <=> UMP + MurAc(oyl-L-Ala-D-gamma-Glu-L-Lys-D-Ala-D-Ala)-diphospho-undecaprenol (R05629, EC 2.7.8.13). Catalysed by phospho-N-acetylmuramoyl-pentapeptide-transferase: mraY.
* MurAc(oyl-L-Ala-D-gamma-Glu-L-Lys-D-Ala-D-Ala)-diphospho-undecaprenol <=> Undecaprenyl-diphospho-N-acetylmuramoyl-(N-acetylglucosamine)-L-alanyl-gamma-D-glutamyl-L-lysyl-D-alanyl-D-alanine. MurAc(oyl-L-Ala-D-gamma-Glu-L-Lys-D-Ala-D-Ala)-diphospho-undecaprenol + UDP-N-acetyl-alpha-D-glucosamine <=> Undecaprenyl-diphospho-N-acetylmuramoyl-(N-acetylglucosamine)-L-alanyl-gamma-D-glutamyl-L-lysyl-D-alanyl-D-alanine + UDP (R05662, EC 2.4.1.227). Catalysed by UDP-N-acetylglucosamine--N-acetylmuramyl-(pentapeptide) pyrophosphoryl-undecaprenol N-acetylglucosamine transferase: murG.
* XTP <=> Xanthosine 5'-phosphate. XTP + H2O <=> Xanthosine 5'-phosphate + Diphosphate (R02720, EC 3.6.1.66). Catalysed by XTP/dITP diphosphohydrolase: rdgB.
* Pantetheine <=> Pantetheine 4'-phosphate. ATP + Pantetheine <=> ADP + Pantetheine 4'-phosphate (R02971, EC 2.7.1.33). Catalysed by type III pantothenate kinase: F1728_11995.
* 3-Mercaptolactate <=> Mercaptopyruvate. 3-Mercaptolactate + NAD+ <=> Mercaptopyruvate + NADH + H+ (R03104, EC 1.1.1.27). Catalysed by L-lactate dehydrogenase: F1728_18250.
* UDP-N-acetylmuramoyl-L-alanine <=> UDP-N-acetylmuramate. ATP + UDP-N-acetylmuramate + L-Alanine <=> ADP + Orthophosphate + UDP-N-acetylmuramoyl-L-alanine (R03193, EC 6.3.2.8). Catalysed by UDP-N-acetylmuramate--alanine ligase: murC (F1728_22465).
* 4-Trimethylammoniobutanal <=> 4-Trimethylammoniobutanoate. 4-Trimethylammoniobutanal + NAD+ + H2O <=> 4-Trimethylammoniobutanoate + NADH + H+ (R03283, EC 1.2.1.3). Catalysed by aldehyde dehydrogenase (NAD+): F1728_26480, F1728_30185.
* 3-Carboxy-cis,cis-muconate <=> 3,4-Dihydroxybenzoate. 3,4-Dihydroxybenzoate + Oxygen <=> 3-Carboxy-cis,cis-muconate (R01631, EC 1.13.11.3). Catalysed by protocatechuate 3,4-dioxygenase, beta subunit: F1728_23810.
* 3'-AMP <=> Adenosine. 3'-AMP + H2O <=> Adenosine + Orthophosphate (R01562, EC 3.1.3.6). Catalysed by 5'/3'-nucleotidase: surE.
* 3'-UMP <=> Uridine. 3'-UMP + H2O <=> Uridine + Orthophosphate (R01877, EC 3.1.3.6). Catalysed by 5'/3'-nucleotidase: surE.
* Carbamate <=> Carbamoyl phosphate. ATP + Carbamate <=> ADP + Carbamoyl phosphate (R01395, EC 6.3.5.5). Catalysed by carbamoyl-phosphate synthase large subunit: carB; carbamoyl-phosphate synthase small subunit: carA.
* D-Allose 6-phosphate <=> D-Allulose 6-phosphate (R09030, EC 5.3.1.6). Catalysed by ribose 5-phosphate isomerase B: rpiB.
* L-Selenocysteine <=> L-Alanine + Hydrogen selenide. L-Selenocysteine + Reduced acceptor <=> Hydrogen selenide + L-Alanine + Acceptor (R03599, EC 4.4.1.16). Catalysed by cysteine desulfurase / selenocysteine lyase: F1728_17710, F1728_20185, F1728_23020.
* Glutaminyl-tRNA <=> L-Glutamine. ATP + L-Glutamine + tRNA(Gln) <=> AMP + Diphosphate + Glutaminyl-tRNA (R03652, EC 6.1.1.18). Catalysed by glutaminyl-tRNA synthetase: F1728_09650.
* Glutaminyl-tRNA <=> L-Glutamyl-tRNA(Gln). Glutaminyl-tRNA + L-Glutamate + Orthophosphate + ADP <=> L-Glutamyl-tRNA(Gln) + L-Glutamine + ATP + H2O (R03905, EC 6.3.5.7). Catalysed by aspartyl-tRNA(Asn)/glutamyl-tRNA(Gln) amidotransferase subunit A: gatA (F1728_08865); aspartyl-tRNA(Asn)/glutamyl-tRNA(Gln) amidotransferase subunit B: gatB (F1728_08870); aspartyl-tRNA(Asn)/glutamyl-tRNA(Gln) amidotransferase subunit C: gatC (F1728_08860).
* 3'-CMP <=> Cytidine. 3'-CMP + H2O <=> Cytidine + Orthophosphate (R02370, EC 3.1.3.6). Catalysed by 5'/3'-nucleotidase: surE.
* 2-Aminoethylphosphonate <=> Phosphonoacetaldehyde. 2-Aminoethylphosphonate + Pyruvate <=> Phosphonoacetaldehyde + L-Alanine (R04152, EC 2.6.1.37). Catalysed by 2-aminoethylphosphonate-pyruvate transaminase: phnW (F1728_13210).
* GM3 <=> Lactosylceramide. Lactosylceramide + N-Acetylneuraminate <=> GM3 + H2O (R03491, EC 3.2.1.18). Catalysed by sialidase-1: F1728_01475, F1728_02575, F1728_05775, F1728_07255, F1728_12860, F1728_29675.
* Phenylpropanoate <=> cis-3-(Carboxy-ethyl)-3,5-cyclo-hexadiene-1,2-diol. Phenylpropanoate + Oxygen + NADH + H+ <=> cis-3-(Carboxy-ethyl)-3,5-cyclo-hexadiene-1,2-diol + NAD+ (R06782, EC 1.14.12.19). Catalysed by 3-phenylpropionate/trans-cinnamate dioxygenase ferredoxin component: F1728_08880.
* 5-Hydroxyindoleacetaldehyde <=> 5-Hydroxyindoleacetate. 5-Hydroxyindoleacetaldehyde + NAD+ + H2O <=> 5-Hydroxyindoleacetate + H+ + NADH (R04903, EC 1.2.1.3). Catalysed by aldehyde dehydrogenase (NAD+): F1728_26480, F1728_30185.
* Selenohomocysteine <=> L-Selenomethionine. Selenohomocysteine + 5-Methyltetrahydropteroyltri-L-glutamate <=> L-Selenomethionine + Tetrahydropteroyltri-L-glutamate (R09365, EC 2.1.1.13). Catalysed by 5-methyltetrahydrofolate--homocysteine methyltransferase: metH.
* L-Selenomethionine <=> Selenomethionyl-tRNA(Met). ATP + L-Selenomethionine + tRNA(Met) <=> AMP + Diphosphate + Selenomethionyl-tRNA(Met) (R04773, EC 6.1.1.10). Catalysed by methionyl-tRNA synthetase: metG (F1728_14815).
* Guanosine 3'-phosphate <=> Guanosine. Guanosine 3'-phosphate + H2O <=> Guanosine + Orthophosphate (R02148, EC 3.1.3.6). Catalysed by 5'/3'-nucleotidase: surE.
* trans-3-Chloroacrylic acid <=> trans-3-Chloroallyl aldehyde. trans-3-Chloroallyl aldehyde + H2O <=> trans-3-Chloroacrylic acid + 2 H+ (R05237, EC 1.2.1.3). Catalysed by aldehyde dehydrogenase (NAD+): F1728_26480, F1728_30185.
* cis-3-Chloroacrylic acid <=> cis-3-Chloroallyl aldehyde. cis-3-Chloroallyl aldehyde + H2O <=> cis-3-Chloroacrylic acid + 2 H+ (R05238, EC 1.2.1.3). Catalysed by aldehyde dehydrogenase (NAD+): F1728_26480, F1728_30185.
* Chloroacetic acid <=> Chloroacetaldehyde. Chloroacetaldehyde + NAD+ + H2O <=> Chloroacetic acid + NADH + H+ (R05286, EC 1.2.1.3). Catalysed by aldehyde dehydrogenase (NAD+): F1728_26480, F1728_30185.
* cis-2-Chloro-4-carboxymethylenebut-2-en-1,4-olide <=> 2-Chloromaleylacetate. cis-2-Chloro-4-carboxymethylenebut-2-en-1,4-olide + H2O <=> 2-Chloromaleylacetate (R05511, EC 3.1.1.45). Catalysed by carboxymethylenebutenolidase: F1728_19820, F1728_19985.
* L-Allothreonine <=> Glycine. L-Allothreonine <=> Glycine + Acetaldehyde (R06171, EC 4.1.2.48). Catalysed by threonine aldolase: F1728_03560.
* (R)-Lipoate <=> Lipoyl-AMP. ATP + (R)-Lipoate <=> Diphosphate + Lipoyl-AMP (R07770, EC 6.3.1.20). Catalysed by lipoate---protein ligase: F1728_22595.
* 4-Fluoromuconolactone <=> 2-Maleylacetate. 4-Fluoromuconolactone + H2O <=> 2-Maleylacetate + Hydrofluoric acid (R08121, EC 3.1.1.45). Catalysed by carboxymethylenebutenolidase: F1728_19820, F1728_19985.
* 1D-chiro-Inositol <=> 1-Keto-D-chiro-inositol. 1D-chiro-Inositol + NAD+ <=> 1-Keto-D-chiro-inositol + NADH + H+ (R09951, EC 1.1.1.369). Catalysed by myo-inositol 2-dehydrogenase / D-chiro-inositol 1-dehydrogenase: F1728_21700, F1728_28710.
* 1-Keto-D-chiro-inositol <=> 2,4,6/3,5-Pentahydroxycyclohexanone (R09952, EC 5.3.99.11). Catalysed by 2-keto-myo-inositol isomerase: F1728_14800, F1728_22280.
* Propan-2-ol <=> Acetone. Propan-2-ol + NAD+ <=> Acetone + NADH + H+ (R10703, EC 1.1.1.-). Catalysed by alcohol dehydrogenase: F1728_03035.
* (S)-2-Aminobutanoate <=> 2-Oxobutanoate. (S)-2-Aminobutanoate + 2-Oxoglutarate <=> 2-Oxobutanoate + L-Glutamate (R10991, EC 2.6.1.42). Catalysed by branched-chain amino acid aminotransferase: ilvE, F1728_25840, F1728_30780.
* (R)-Lipoate <=> Enzyme N6-(lipoyl)lysine. ATP + (R)-Lipoate + [Lipoyl-carrier protein]-L-lysine <=> Protein N6-(lipoyl)lysine + AMP + Diphosphate (R11143, EC 6.3.1.20). Catalysed by lipoate---protein ligase: F1728_22595.
* H. pylori KDO2-lipid IVA <=> Stearoyl-KDO2-lipid IVA. Octadecanoyl-[acyl-carrier protein] + H. pylori KDO2-lipid IVA <=> Stearoyl-KDO2-lipid IVA + Acyl-carrier protein (R12193, EC 2.3.1.-). Catalysed by Kdo2-lipid IVA lauroyltransferase/acyltransferase: F1728_09585.
* (R)-Lipoate <=> Lipoylprotein. ATP + (R)-Lipoate + Glycine cleavage system H <=> Lipoylprotein + AMP + Diphosphate (R12433, EC 6.3.1.20). Catalysed by lipoate---protein ligase: F1728_22595.
* Dihydrolipoate <=> Dihydrolipoyl-AMP. ATP + Dihydrolipoate <=> Dihydrolipoyl-AMP + Diphosphate (R12434). Catalysed by lipoate---protein ligase: F1728_22595.
* Acyl-[acyl-carrier protein] + Malonyl-[acyl-carrier protein] <=> 3-Oxoacyl-[acyl-carrier protein] + CO2 + Acyl-carrier protein (R02768, EC 2.3.1.179). Catalysed by 3-oxoacyl-[acyl-carrier-protein] synthase II: F1728_02010, F1728_08570, fabF, F1728_26940, F1728_30180.

Other genes on the map
* F1728_00015: c-type cytochrome [K00406]
* F1728_30950: c-type cytochrome [K00406]
* F1728_02480: hypothetical protein [K00412]
* F1728_07355: cytochrome B6 [K00412]
* F1728_26640: F0F1 ATP synthase subunit A [K02108]
* atpB (F1728_30485): F0F1 ATP synthase subunit A [K02108]
* F1728_26630: hypothetical protein [K02109]
* atpF (F1728_30475): F0F1 ATP synthase subunit B [K02109]
* F1728_26635: F0F1 ATP synthase subunit C [K02110]
* atpE (F1728_30480): ATP synthase F0 subunit C [K02110]
* F1728_26625: alternate F1F0 ATPase, F1 subunit alpha [K02111; EC 7.1.2.2, 7.2.2.1]
* F1728_30465: F0F1 ATP synthase subunit alpha [K02111; EC 7.1.2.2, 7.2.2.1]
* F1728_26660: F0F1 ATP synthase subunit beta [K02112; EC 7.1.2.2, 7.2.2.1]
* atpD (F1728_30455): F0F1 ATP synthase subunit beta [K02112; EC 7.1.2.2, 7.2.2.1]
* atpH (F1728_30470): ATP synthase F1 subunit delta [K02113]
* F1728_26655: F0F1 ATP synthase subunit epsilon [K02114]
* F1728_30450: F0F1 ATP synthase subunit epsilon [K02114]
* F1728_26620: F0F1 ATP synthase subunit gamma [K02115]
* atpG (F1728_30460): ATP synthase F1 subunit gamma [K02115]
* F1728_16260: cytochrome c oxidase subunit I [K02274; EC 7.1.1.9]
* coxB (F1728_07330): cytochrome c oxidase subunit II [K02275; EC 7.1.1.9]
* coxB (F1728_09990): cytochrome c oxidase subunit II [K02275; EC 7.1.1.9]
* coxB (F1728_16255): cytochrome c oxidase subunit II [K02275; EC 7.1.1.9]
* F1728_10010: heme-copper oxidase subunit III [K02276; EC 7.1.1.9]
* F1728_16270: hypothetical protein [K02276; EC 7.1.1.9]
* F1728_16280: heme-copper oxidase subunit III [K02276; EC 7.1.1.9]
* F1728_10015: cytochrome C oxidase subunit IV family protein [K02277; EC 7.1.1.9]
* F1728_16275: caa(3)-type oxidase subunit IV [K02277; EC 7.1.1.9]
* F1728_08090: fucose isomerase [K02431; EC 5.1.3.29]
* nagB (F1728_03105): glucosamine-6-phosphate deaminase [K02564; EC 3.5.99.6]
* F1728_03975: glucosamine-6-phosphate isomerase [K02564; EC 3.5.99.6]
* F1728_15770: glucosamine-6-phosphate isomerase [K02564; EC 3.5.99.6]
* F1728_01965: glycosyltransferase family 9 protein [K02841; EC 2.4.99.23]
* waaF (F1728_11015): lipopolysaccharide heptosyltransferase II [K02843; EC 2.4.99.24]
* F1728_06180: O-antigen ligase family protein [K02847; EC 2.4.99.26]
* F1728_03805: penicillin-binding protein 2 [K03587; EC 3.4.16.4]
* F1728_11855: NAD(P)/FAD-dependent oxidoreductase [K03885; EC 1.6.5.9]
* F1728_20775: NAD(P)/FAD-dependent oxidoreductase [K03885; EC 1.6.5.9]
* F1728_02475: Rieske (2Fe-2S) protein [K03886; EC 7.1.1.8]
* F1728_07350: Rieske (2Fe-2S) protein [K03886; EC 7.1.1.8]
* F1728_11500: hypothetical protein [K05515; EC 3.4.16.4]
* F1728_24340: DUF2723 domain-containing protein [K14340; EC 2.4.1.-]
* F1728_25545: DUF2723 domain-containing protein [K14340; EC 2.4.1.-]
* ctaD (F1728_07335): cytochrome c oxidase subunit I [K15408; EC 7.1.1.9]
* ccoN (F1728_30945): cytochrome-c oxidase, cbb3-type subunit I [K15862; EC 7.1.1.9]
* F1728_00225: hypothetical protein [K19200]
* F1728_09835: peptidase C45 [K19200]
* F1728_12355: peptidase C45 [K19200]
* F1728_09600: CRTAC1 family protein [K21162]
* F1728_12575: CRTAC1 family protein [K21162]
* F1728_23280: CRTAC1 family protein [K21162]
* F1728_25800: CRTAC1 family protein [K21162]
* F1728_28855: CRTAC1 family protein [K21162]

The pathway described above: Metabolic pathways - Gimesia benthica
KEGG pathway gim01100

Modules complete in this genome
* Lysine biosynthesis, DAP aminotransferase pathway, aspartate => lysine (M00527)
* Valine/isoleucine biosynthesis, pyruvate => valine / 2-oxobutanoate => isoleucine (M00019)
* Cysteine biosynthesis, serine => cysteine (M00021)
* Shikimate pathway, phosphoenolpyruvate + erythrose-4P => chorismate (M00022)
* Tryptophan biosynthesis, chorismate => tryptophan (M00023)
* Ornithine biosynthesis, glutamate => ornithine (M00028)
* De novo purine biosynthesis, PRPP + glutamine => IMP (M00048)
* Adenine ribonucleotide biosynthesis, IMP => ADP,ATP (M00049)
* Guanine ribonucleotide biosynthesis, IMP => GDP,GTP (M00050)
* Pyrimidine ribonucleotide biosynthesis, UMP => UDP/UTP,CDP/CTP (M00052)
* Ectoine biosynthesis, aspartate => ectoine (M00033)
* Deoxyribonucleotide biosynthesis, ADP/GDP/CDP/UDP => dATP/dGTP/dCTP/dUTP (M00053)
* beta-Oxidation, acyl-CoA synthesis (M00086)
* C1-unit interconversion, prokaryotes (M00140)
* Citrate cycle, first carbon oxidation, oxaloacetate => 2-oxoglutarate (M00010)
* Citrate cycle, second carbon oxidation, 2-oxoglutarate => oxaloacetate (M00011)
* Glycolysis, core module involving three-carbon compounds (M00002)
* Pentose phosphate pathway (Pentose phosphate cycle) (M00004)
* PRPP biosynthesis, ribose-5P => PRPP (M00005)
* Pentose phosphate pathway, oxidative phase, glucose-6P => ribulose-5P (M00006)
* Glycolysis (Embden-Meyerhof pathway), glucose => pyruvate (M00001)
* Pentose phosphate pathway, non-oxidative phase, fructose-6P => ribose-5P (M00007)
* Citrate cycle (TCA cycle, Krebs cycle) (M00009)
* Proline biosynthesis, glutamate => proline (M00015)
* Coenzyme A biosynthesis, pantothenate => CoA (M00120)
* Biotin biosynthesis, pimeloyl-ACP/CoA => biotin (M00123)
* Assimilatory sulfate reduction, sulfate => H2S (M00176)
* Cytochrome c oxidase, prokaryotes (M00155)
* Glycine cleavage system (M00621)
* Isoleucine biosynthesis, threonine => 2-oxobutanoate => isoleucine (M00570)
* F-type ATPase, prokaryotes and chloroplasts (M00157)
* Phosphate acetyltransferase-acetate kinase pathway, acetyl-CoA => acetate (M00579)
* Leucine biosynthesis, 2-oxoisovalerate => 2-oxoisocaproate (M00432)
* Fatty acid biosynthesis, elongation (M00083)
* CAM (Crassulacean acid metabolism), dark (M00168)
* Pyruvate oxidation, pyruvate => acetyl-CoA (M00307)
* Phosphatidylcholine (PC) biosynthesis, PE => PC (M00091)
* Phosphatidylethanolamine (PE) biosynthesis, PA => PS => PE (M00093)
* Arginine biosynthesis, ornithine => arginine (M00844)
* dTDP-L-Rha biosynthesis, Glc-1P => dTDP-L-Rha (M00793)
* Glycogen biosynthesis, glucose-1P => glycogen/starch (M00854)
* Lipoic acid biosynthesis, plants and bacteria, octanoyl-ACP => dihydrolipoyl-E2/H (M00881)
* Molybdenum cofactor biosynthesis, GTP => molybdenum cofactor (M00880)
* Proline degradation, proline => glutamate (M00970)
* PreQ1 biosynthesis, GTP => 7-Aminomethyl-7-deazaguanine (M00988)
* UDP-GlcA/GalA biosynthesis, UDP-Glc => UDP-GlcA => UDP-GalA (M00999)
* GDP-D-Rha4N biosynthesis, Fru-6P => GDP-D-Rha4N (M01006)
* CMP-Leg5Ac7Ac biosynthesis, UDP-BacNAc4NAc => CMP-Leg5Ac7Ac (M01011)
* GDP-Man biosynthesis, Fru-6P => GDP-Man (M01000)

Related pathways
* Glycolysis / Gluconeogenesis; Citrate cycle (TCA cycle); Pentose phosphate pathway; Pentose and glucuronate interconversions; Fructose and mannose metabolism; Galactose metabolism; Ascorbate and aldarate metabolism; Fatty acid biosynthesis; Fatty acid degradation; Ubiquinone and other terpenoid-quinone biosynthesis; Oxidative phosphorylation; Arginine biosynthesis; Purine metabolism; Pyrimidine metabolism; Alanine, aspartate and glutamate metabolism; Glycine, serine and threonine metabolism; Monobactam biosynthesis; Cysteine and methionine metabolism; Valine, leucine and isoleucine degradation; Valine, leucine and isoleucine biosynthesis; Lysine biosynthesis; Lysine degradation; Penicillin and cephalosporin biosynthesis; Arginine and proline metabolism; Carbapenem biosynthesis; Histidine metabolism; Tyrosine metabolism; Phenylalanine metabolism; Chlorocyclohexane and chlorobenzene degradation; Benzoate degradation; Fluorobenzoate degradation; Tryptophan metabolism; Phenylalanine, tyrosine and tryptophan biosynthesis; Novobiocin biosynthesis; beta-Alanine metabolism; Taurine and hypotaurine metabolism; Phosphonate and phosphinate metabolism; Selenocompound metabolism; Cyanoamino acid metabolism; D-Amino acid metabolism; Glutathione metabolism; Starch and sucrose metabolism; Other glycan degradation; Other types of O-glycan biosynthesis; Mannose type O-glycan biosynthesis; Amino sugar and nucleotide sugar metabolism; Streptomycin biosynthesis; Polyketide sugar unit biosynthesis; Acarbose and validamycin biosynthesis; Lipopolysaccharide biosynthesis; O-Antigen nucleotide sugar biosynthesis; O-Antigen repeat unit biosynthesis; Exopolysaccharide biosynthesis; Peptidoglycan biosynthesis; Teichoic acid biosynthesis; Glycerolipid metabolism; Inositol phosphate metabolism; Glycerophospholipid metabolism; Sphingolipid metabolism; Pyruvate metabolism; Toluene degradation; Chloroalkane and chloroalkene degradation; Aminobenzoate degradation; Glyoxylate and dicarboxylate metabolism; Propanoate metabolism; Styrene degradation; Butanoate metabolism; C5-Branched dibasic acid metabolism; One carbon pool by folate; Methane metabolism; Carbon fixation by Calvin cycle; Other carbon fixation pathways; Thiamine metabolism; Riboflavin metabolism; Vitamin B6 metabolism; Nicotinate and nicotinamide metabolism; Pantothenate and CoA biosynthesis; Biotin metabolism; Lipoic acid metabolism; Folate biosynthesis; Porphyrin metabolism; Terpenoid backbone biosynthesis; Carotenoid biosynthesis; Sesquiterpenoid and triterpenoid biosynthesis; Nitrogen metabolism; Sulfur metabolism; Biosynthesis of various plant secondary metabolites; Biosynthesis of unsaturated fatty acids
